Pentose phosphate pathway in an organism or community that the file does not name
Subsystem of NT5042 (franciscozorrilla/melanie_screen_GEMs), a genome-scale metabolic model of an organism or community that the file does not name. It holds 11 reactions and 13 genes.
The model file names no subsystems; reactions are grouped by the subsystem or pathway that their identifiers have in BiGG, VMH, KEGG or MetaCyc, so a group may be only a fragment of its pathway.

- 2-Dehydro-3-deoxy-D-gluconate 6-phosphate => Glyceraldehyde 3-phosphate + Pyruvate in the cytosol. 2-dehydro-3-deoxy-phosphogluconate aldolase (EC 4.1.2.55), encoded by NC_014334_2_2399 or NC_014334_2_2431.
- Glyceraldehyde 3-phosphate + Sedoheptulose 7-phosphate <=> D-Erythrose 4-phosphate + D-Fructose 6-phosphate in the cytosol. Transaldolase (EC 2.2.1.2), encoded by NC_014334_2_2481.
- Sedoheptulose 1,7-bisphosphate <=> Dihydroxyacetone phosphate + D-Erythrose 4-phosphate in the cytosol. Sedoheptulose 1,7-bisphosphate D-glyceraldehyde-3-phosphate-lyase (EC 4.1.2.13), encoded by NC_014334_2_180 or NC_014334_2_359.
- D-Erythrose 4-phosphate + D-Xylulose 5-phosphate <=> D-Fructose 6-phosphate + Glyceraldehyde 3-phosphate in the cytosol. Transketolase (EC 2.2.1.1), no gene assigned.
- Alpha-D-Ribose 5-phosphate + D-Xylulose 5-phosphate <=> Glyceraldehyde 3-phosphate + Sedoheptulose 7-phosphate in the cytosol. Transketolase (EC 2.2.1.1), no gene assigned.
- D-Glucose 6-phosphate + NADP+ <=> 6-phospho-D-glucono-1,5-lactone + H+ + NADPH in the cytosol. Glucose 6-phosphate dehydrogenase (EC 1.1.1.49), encoded by NC_014334_2_666.
- 6-phospho-D-glucono-1,5-lactone + H2O => 6-Phospho-D-gluconate + H+ in the cytosol. 6-phosphogluconolactonase (EC 3.1.1.31), encoded by NC_014334_2_761.
- 6-Phospho-D-gluconate + NADP+ => CO2 + NADPH + D-Ribulose 5-phosphate in the cytosol. Phosphogluconate dehydrogenase (EC 1.1.1.44), encoded by NC_014334_2_1524 or NC_014334_2_251.
- D-Ribulose 5-phosphate <=> D-Xylulose 5-phosphate in the cytosol. Ribulose 5-phosphate 3-epimerase (EC 5.1.3.1), encoded by NC_014334_2_1465.
- Alpha-D-Ribose 5-phosphate <=> D-Ribulose 5-phosphate in the cytosol. Ribose-5-phosphate isomerase (EC 5.3.1.6), encoded by NC_014334_2_2090 or NC_014334_2_2434.
- D-Glucose 6-phosphate <=> Beta D glucose 6 phosphate in the cytosol. Glucose 6 phosphate isomerase (EC 5.3.1.9), encoded by NC_014334_2_998.